A KEGG organism pathway
Organism: Streptococcus suis JS14 (serotype 14) (Prokaryotes > Bacteria > Bacilli > Streptococcus)
Projected from a reference pathway through KEGG orthologs, so not all of it need apply to this organism.

Genes
* SSUJS14_0290: amino acid ABC transporter periplasmic protein [K02424]
* SSUJS14_2023: amino acid ABC transporter periplasmic protein [K02424]
* SSUJS14_1403: RNA polymerase sigma factor RpoD [K03086]

Name of this pathway: Flagellar assembly - Streptococcus suis JS14 (serotype 14)
KEGG pathway sui02040
Class: Cellular Processes > Cell motility
